One subsystem of SRR9220208.asm1 (Gibbons-Lab/2021_microbiome_course_data), a genome-scale metabolic model of an organism or community that the file does not name: 8 reactions and 3 genes.
The model file names no subsystems; reactions are grouped by the subsystem or pathway that their identifiers have in BiGG, VMH, KEGG or MetaCyc, so a group may be only a fragment of its pathway.

reaction | equation | compartment | EC | gene rule | PMID
HMEDS | 2-C-methyl-D-erythritol 2,4-cyclodiphosphate + 2 Reduced ferredoxin => 2 Oxidized ferredoxin + H2O + Hmbpp c | cytosol | - | k141_47_3 | -
HMEDR | 2 H+ + Hmbpp c + NADH => H2O + Isopentenyl diphosphate + NAD+ | cytosol | - | k141_56_83 | -
DCPDPS | Farnesyl diphosphate + 7 Isopentenyl diphosphate => (E,E,E,E,E,E,E,Z,Z) Decaprenyl diphosphate + 7 Diphosphate | cytosol | - | - | -
UDPDPS2 | (E,E,E,E,E,E,E,Z,Z) Decaprenyl diphosphate + Isopentenyl diphosphate + H+ => Diphosphate + Undecaprenyl diphosphate | cytosol | - | k141_47_7 | -
Decaprenyl synthase | Farnesyl diphosphate + 7 Isopentenyl diphosphate => All trans Decaprenyl diphosphate + 7 Diphosphate | cytosol | 2.5.1.91 | k141_47_7 | -
Undecaprenyl-diphosphate synthase | All trans Decaprenyl diphosphate + Isopentenyl diphosphate + H+ => Diphosphate + Undecaprenyl diphosphate | cytosol | - | k141_47_7 | -
IPDPUDCT | Geranylgeranyl diphosphate + 7 Isopentenyl diphosphate + H+ => 7 Diphosphate + Undecaprenyl diphosphate | cytosol | - | k141_47_7 | -
2C-methyl-D-erythritol 2,4 cyclodiphosphate dehydratase | 2-C-methyl-D-erythritol 2,4-cyclodiphosphate + H+ => 1-hydroxy-2-methyl-2-(E)-butenyl 4-diphosphate + H2O | cytosol | - | k141_47_3 | -

Subsystem: Polyprenyl Metabolism